Path2Models BMID000000141413: Glutathione metabolism
Organism: Francisella tularensis subsp. tularensis TI0902
13 reactions and 10 genes.
The model assigns no subsystems; reactions are grouped by the KEGG pathway of their KEGG reaction, so a group may be only a fragment of its pathway. Arrows are two-way because the pipeline did not curate directions.

reaction | equation | compartment | EC | gene rule | PMID
MNXR4895_i: S-adenosylmethioninamine:spermidine 3-aminopropyltransferase | H(+) + 5'-S-methyl-5'-thioadenosine + spermine(4+) <=> spermidine(3+) + S-adenosylmethioninaminium | intracellular | 2.5.1.16, 2.5.1.22 | FTV_0400 | -
MNXR4892_i: S-adenosylmethioninamine:putrescine 3-aminopropyltransferase | H(+) + spermidine(3+) + 5'-S-methyl-5'-thioadenosine <=> putrescine + S-adenosylmethioninaminium | intracellular | 2.5.1.16 | FTV_0400 | -
MNXR60752_i: S-adenosylmethioninamine:cadaverine 3-aminopropyltransferase | H(+) + 5'-S-methyl-5'-thioadenosine + aminopropylcadaverine <=> S-adenosylmethioninaminium + cadaverine | intracellular | 2.5.1.16 | FTV_0400 | -
MNXR48635_i: (5-Glutamyl)-peptide:amino-acid 5-glutamyltransferase | H2O + R-S-Glutathione <=> H(+) + R-S-Cysteinylglycine + L-glutamate | intracellular | 2.3.2.2 | FTV_1129 | -
MNXR15854_i: R04951 | H2O + R-S-Cysteinylglycine <=> S-alkyl-L-cysteine + glycine | intracellular | 3.4.11.1, 3.4.11.2, 3.4.11.23, 3.4.13.- | FTV_1705 or FTV_1046 or FTV_1260 | -
MNXR2832_i: gamma-L-glutamyl-L-cysteine:glycine ligase (ADP-forming) | H(+) + glutathione + ADP + phosphate <=> glycine + ATP + L-gamma-glutamyl-L-cysteinate(1-) | intracellular | 6.3.2.3 | FTV_0880 | -
MNXR32879_i: L-glutamate:L-cysteine gamma-ligase (ADP-forming) | H(+) + L-gamma-glutamyl-L-cysteinate(1-) + ADP + phosphate <=> ATP + L-cysteine zwitterion + L-glutamate | intracellular | 6.3.2.2 | FTV_0340 | -
MNXR718_i: L-cysteinylglycine dipeptidase | H2O + L-cysteinylglycine <=> glycine + L-cysteine zwitterion | intracellular | 3.4.11.1, 3.4.11.2, 3.4.11.23, 3.4.13.-, 3.4.13.18, 3.4.13.3 | FTV_1705 or FTV_1046 or FTV_1260 | -
MNXR31648_i: glutathione gamma-glutamylaminopeptidase | H2O + glutathione <=> L-cysteinylglycine + L-glutamate | intracellular | 2.3.2.2, 3.4.11.4, 3.4.19.13 | FTV_1129 | -
MNXR54737_i: glutathione:L-amino-acid 5-glutamyltransferase | H(+) + an L-amino acid + glutathione <=> 5-L-glutamyl amino acid + L-cysteinylglycine | intracellular | 2.3.2.2 | FTV_1129 | -
MNXR31729_i: Isocitrate:NADP+ oxidoreductase (decarboxylating) | CO(2) + 2-oxoglutarate + NADPH <=> NADP(+) + isocitrate(3-) | intracellular | 1.1.1.42 | FTV_1456 | -
MNXR2826_i: glutathione:NADP+ oxidoreductase | H(+) + glutathione disulfide(2-) + NADPH <=> NADP(+) + 2 glutathione | intracellular | 1.6.4.2, 1.8.1.7 | FTV_0910 | -
MNXR2828_i: glutathione:hydrogen-peroxide oxidoreductase | hydrogen peroxide + 2 glutathione <=> glutathione disulfide(2-) + 2 H2O | intracellular | 1.11.1.9 | FTV_0689 | -